Glutathione metabolism in Bordetella holmesii
Subsystem of 35814.53 (emmamglass/ProbioticsAndWomensHealth), a genome-scale metabolic model of Bordetella holmesii. It holds 11 reactions and 20 genes.
The model file names no subsystems; reactions are grouped by the subsystem or pathway that their identifiers have in BiGG, VMH, KEGG or MetaCyc, so a group may be only a fragment of its pathway.
Identifiers like bho:D560_2536 are KEGG genes, often of other species, which seem to stand in for this genome's matching genes.

- R-S-Glutathione + H2O ⇌ R-S-Cysteinylglycine + L-Glutamate in the cytosol. (5-Glutamyl)-peptide:amino-acid 5-glutamyltransferase (EC 2.3.2.2), encoded by bho:D560_2536 or bhz:ACR54_03027 or bhm:D558_0984 or bho:D560_0843 or bhm:D558_2919.
- H2O + GSH ⇌ L-Glutamate + Cys-Gly in the cytosol. Glutathione Gamma-Glutamylaminopeptidase (EC 2.3.2.2, 3.4.19.13), encoded by bho:D560_2536 or bhz:ACR54_03027 or bhm:D558_0984 or bho:D560_0843 or bhm:D558_2919.
- ATP + L-Glutamate + L-Cysteine → ADP + Phosphate + H+ + gamma-Glutamylcysteine in the cytosol. Gamma-Glutamylcysteine Synthetase (EC 6.3.2.2), encoded by hcv:FTV88_0636 or apag:EIA51_10515 or bho:D560_1156 or bho:D560_1784 or fra:Francci3_2911.
- Glycine + gamma-Glutamylcysteine + ATP → ADP + Phosphate + GSH + H+ in the cytosol. Glutathione Synthase (EC 6.3.2.3), encoded by bhm:D558_3216.
- L-Amino acid + GSH ⇌ (5-L-Glutamyl)-L-amino acid + Cys-Gly in the cytosol. Glutathione:L-Amino-Acid 5-Glutamyltransferase (EC 2.3.2.2), encoded by bho:D560_2536 or bhz:ACR54_03027 or bhm:D558_0984 or bho:D560_0843 or bhm:D558_2919.
- H2O + Cys-Gly ⇌ Glycine + L-Cysteine in the cytosol. L-cysteinylglycine dipeptidase (EC 3.4.11.1, 3.4.11.2, 3.4.11.23), encoded by bho:D560_2614 or tid:Thein_1728 or bho:D560_2332.
- H2O + R-S-Cysteinylglycine ⇌ R-S-Alanine + Glycine in the cytosol. Cytosol Aminopeptidase (EC 3.4.11.1, 3.4.11.2, 3.4.11.23), encoded by bho:D560_2614 or tid:Thein_1728 or bho:D560_2332.
- H2O2 + 2 GSH → 2 H2O + Oxidized glutathione in the cytosol. GLUTATHIONE PEROXIDASE 6 (EC 1.11.1.9), encoded by bho:D560_3441 or cbut:ATN24_18025.
- NADPH + H+ + Oxidized glutathione ⇌ NADP + 2 GSH in the cytosol. Glutathione Reductase (Nadph) (EC 1.6.4.2, 1.8.1.7), encoded by bho:D560_3784.
- Cadaverine + S-Adenosylmethioninamine ⇌ Aminopropylcadaverine + H+ + 5-Methylthioadenosine in the cytosol. S-adenosylmethioninamine:cadaverine 3-aminopropyltransferase (EC 2.5.1.16), encoded by cti:RALTA_A2142.
- NADP + Isocitrate → NADPH + CO2 + 2-Oxoglutarate in the cytosol. Isocitrate Dehydrogenase (Nadp+) (EC 1.1.1.42), encoded by bho:D560_0220 or bho:D560_3554.

Genes: bho:D560_2536, bhz:ACR54_03027, bhm:D558_0984, bho:D560_0843, bhm:D558_2919, bhm:D558_3216, bho:D560_2614, tid:Thein_1728, bho:D560_2332, bho:D560_3441, cbut:ATN24_18025, hcv:FTV88_0636, apag:EIA51_10515, bho:D560_1156, bho:D560_1784, fra:Francci3_2911, cti:RALTA_A2142, bho:D560_0220, bho:D560_3554, bho:D560_3784